DL (cumbof/muODE): partial TCA cycle (obligate autotrophs)
Organism: an organism or community that the file does not name
15 reactions and 3 genes.

1. acetyl-CoA:oxaloacetate C-acetyltransferase (thioester-hydrolysing) (rxn00256_c0), EC 2.3.3.3, 2.3.3.16, 2.3.3.1
   H2O + Acetyl-CoA + Oxaloacetate -> H+ + CoA + Citrate  (cytosol)
   Genes: CP102280_1_1278

2. citrate hydroxymutase (rxn00973_c0), EC 4.2.1.3
   Citrate <-> Isocitrate  (cytosol)
   Genes: CP102280_1_2582

3. Isocitrate:NADP+ oxidoreductase (decarboxylating) (rxn00198_c0), EC 1.1.1.42
   NADP + Isocitrate -> CO2 + NADPH + 2-Oxoglutarate  (cytosol)
   Genes: CP102280_1_1280

4. Isocitrate:NADP+ oxidoreductase (decarboxylating) (rxn01387_c0), EC 1.1.1.42
   NADP + Isocitrate <-> H+ + NADPH + Oxalosuccinate  (cytosol)
   Genes: CP102280_1_1280

5. oxalosuccinate carboxy-lyase (2-oxoglutarate-forming) (rxn00199_c0), EC 1.1.1.42
   H+ + Oxalosuccinate -> CO2 + 2-Oxoglutarate  (cytosol)
   Genes: CP102280_1_1280

6. Isocitrate:NADP+ oxidoreductase (rxn15278_c0), EC 1.1.1.42
   NADP + D-threo-Isocitric acid <-> H+ + NADPH + Oxalosuccinate  (cytosol)
   Genes: CP102280_1_1280

7. Isocitrate:NADP+ oxidoreductase (rxn15279_c0), EC 1.1.1.42
   NADP + D-erythro-Isocitric acid <-> H+ + NADPH + Oxalosuccinate  (cytosol)
   Genes: CP102280_1_1280

8. isocitrate hydro-lyase (cis-aconitate-forming) (rxn01388_c0), EC 4.2.1.3
   Isocitrate <-> H2O + cis-Aconitate  (cytosol)
   Genes: CP102280_1_2582

9. citrate hydro-lyase (cis-aconitate-forming) (rxn00974_c0), EC 4.2.1.3
   Citrate <-> H2O + cis-Aconitate  (cytosol)
   Genes: CP102280_1_2582

10. isocitrate hydro-lyase (cis-aconitate-forming) (rxn15280_c0), EC 4.2.1.3
   D-threo-Isocitric acid <-> H2O + cis-Aconitate  (cytosol)
   Genes: CP102280_1_2582

11. isocitrate hydro-lyase (cis-aconitate-forming) (rxn15281_c0), EC 4.2.1.3
   D-erythro-Isocitric acid <-> H2O + cis-Aconitate  (cytosol)
   Genes: CP102280_1_2582

12. citrate hydroxymutase (rxn15171_c0), EC 4.2.1.3
   Citrate <-> D-threo-Isocitric acid  (cytosol)
   Genes: CP102280_1_2582

13. Isocitrate:NADP+ oxidoreductase (decarboxylating) (rxn15022_c0), EC 1.1.1.42
   NADP + D-threo-Isocitric acid -> CO2 + NADPH + 2-Oxoglutarate  (cytosol)
   Genes: CP102280_1_1280

14. citrate hydroxymutase (rxn15172_c0), EC 4.2.1.3
   Citrate <-> D-erythro-Isocitric acid  (cytosol)
   Genes: CP102280_1_2582

15. Isocitrate:NADP+ oxidoreductase (decarboxylating) (rxn15023_c0), EC 1.1.1.42
   NADP + D-erythro-Isocitric acid -> CO2 + NADPH + 2-Oxoglutarate  (cytosol)
   Genes: CP102280_1_1280